# Carbon metabolism - Virgibacillus pantothenticus
KEGG pathway vpt01200
Organism: Virgibacillus pantothenticus (Prokaryotes > Bacteria > Bacilli > Virgibacillus)
Derived from the reference map by orthology, which does not show that the pathway is active here.
Class: Pathway map

Carbon metabolism is the most basic aspect of life. This map presents an overall view of central carbon metabolism, where the number of carbons is shown for each compound denoted by a circle, excluding a cofactor (CoA, CoM, THF, or THMPT) that is replaced by an asterisk. The map contains carbon utilization pathways of glycolysis (map00010), pentose phosphate pathway (map00030), and citrate cycle (map00020), and six known carbon fixation pathways (map00710 and map00720) as well as some pathways of methane metabolism (map00680). The six carbon fixation pathways are: (1) reductive pentose phosphate cycle (Calvin cycle) in plants and cyanobacteria that perform oxygenic photosynthesis, (2) reductive citrate cycle in photosynthetic green sulfur bacteria and some chemolithoautotrophs, (3) 3-hydroxypropionate bi-cycle in photosynthetic green nonsulfur bacteria, two variants of 4-hydroxybutyrate pathways in Crenarchaeota called (4) hydroxypropionate-hydroxybutyrate cycle and (5) dicarboxylate-hydroxybutyrate cycle, and (6) reductive acetyl-CoA pathway in methanogenic bacteria.

Pentose phosphate pathway (Pentose phosphate cycle) (module M00004, complete in this genome)
Step 1: beta-D-Glucose 6-phosphate => D-Glucono-1,5-lactone 6-phosphate. beta-D-Glucose 6-phosphate + NADP+ <=> D-Glucono-1,5-lactone 6-phosphate + NADPH + H+ (R02736, EC 1.1.1.363, 1.1.1.49). Catalysed by glucose-6-phosphate 1-dehydrogenase: KBP50_19645. Alternatively: beta-D-Glucose 6-phosphate + NAD+ <=> D-Glucono-1,5-lactone 6-phosphate + NADH + H+ (R10907, EC 1.1.1.363). Catalysed by glucose-6-phosphate 1-dehydrogenase: KBP50_19645.
Step 2: D-Glucono-1,5-lactone 6-phosphate => 6-Phospho-D-gluconate. D-Glucono-1,5-lactone 6-phosphate + H2O <=> 6-Phospho-D-gluconate (R02035, EC 3.1.1.31). Catalysed by 6-phosphogluconolactonase: KBP50_13440.
Step 3: 6-Phospho-D-gluconate => D-Ribulose 5-phosphate. 6-Phospho-D-gluconate + NADP+ <=> D-Ribulose 5-phosphate + CO2 + NADPH + H+ (R01528, EC 1.1.1.44). Catalysed by 6-phosphogluconate dehydrogenase: gndA (KBP50_19560), gnd (KBP50_20395). Alternatively: 6-Phospho-D-gluconate + NAD+ <=> D-Ribulose 5-phosphate + CO2 + NADH + H+ (R10221, EC 1.1.1.343). Catalysed by 6-phosphogluconate dehydrogenase: gndA, gnd.
Step 4: D-Ribulose 5-phosphate <=> D-Xylulose 5-phosphate (R01529, EC 5.1.3.1). Catalysed by ribulose-phosphate 3-epimerase: KBP50_10010.
Step 5: From the product of step 3: D-Ribulose 5-phosphate <=> D-Ribose 5-phosphate. D-Ribose 5-phosphate <=> D-Ribulose 5-phosphate (R01056, EC 5.3.1.6). Catalysed by ribose 5-phosphate isomerase A: rpiA (KBP50_20735); ribose 5-phosphate isomerase B: rpiB (KBP50_19835).
Step 6: D-Ribose 5-phosphate + D-Xylulose 5-phosphate <=> Sedoheptulose 7-phosphate + D-Glyceraldehyde 3-phosphate. Sedoheptulose 7-phosphate + D-Glyceraldehyde 3-phosphate <=> D-Ribose 5-phosphate + D-Xylulose 5-phosphate (R01641, EC 2.2.1.1). Catalysed by transketolase: KBP50_00175, KBP50_00180, tkt (KBP50_09255), tkt (KBP50_11310).
Step 7: Sedoheptulose 7-phosphate + D-Glyceraldehyde 3-phosphate <=> D-Erythrose 4-phosphate + D-Fructose 6-phosphate (R08575, EC 2.2.1.2). Catalysed by transaldolase: fsa (KBP50_19905).
Step 8: D-Erythrose 4-phosphate + D-Xylulose 5-phosphate <=> D-Fructose 6-phosphate + D-Glyceraldehyde 3-phosphate. D-Fructose 6-phosphate + D-Glyceraldehyde 3-phosphate <=> D-Erythrose 4-phosphate + D-Xylulose 5-phosphate (R01067, EC 2.2.1.1). Catalysed by transketolase: KBP50_00175, KBP50_00180, tkt.
Step 9: D-Fructose 6-phosphate <=> alpha-D-Glucose 6-phosphate. alpha-D-Glucose 6-phosphate <=> D-Fructose 6-phosphate (R13199, EC 5.3.1.9). Catalysed by glucose-6-phosphate isomerase: KBP50_05660.
Step 10: alpha-D-Glucose 6-phosphate <=> beta-D-Glucose 6-phosphate (R02739, EC 5.3.1.9). Catalysed by glucose-6-phosphate isomerase: KBP50_05660.

Glycolysis (Embden-Meyerhof pathway), glucose => pyruvate (module M00001, complete in this genome)
Step 1: alpha-D-Glucose => alpha-D-Glucose 6-phosphate. ATP + alpha-D-Glucose <=> ADP + alpha-D-Glucose 6-phosphate (R01786, EC 2.7.1.2). Catalysed by glucokinase: KBP50_07960, KBP50_13175.
Step 2: alpha-D-Glucose 6-phosphate <=> D-Fructose 6-phosphate. Reaction R13199 (KBP50_05660), as in step 9 of module M00004.
Step 3: D-Fructose 6-phosphate => D-Fructose 1,6-bisphosphate. ATP + D-Fructose 6-phosphate <=> ADP + D-Fructose 1,6-bisphosphate (R00756, EC 2.7.1.11). Catalysed by 6-phosphofructokinase 1: pfkA (KBP50_06240).
Step 4: D-Fructose 1,6-bisphosphate <=> Glycerone phosphate + D-Glyceraldehyde 3-phosphate (R01068, EC 4.1.2.13). Catalysed by fructose-bisphosphate aldolase, class I: KBP50_21305; fructose-bisphosphate aldolase, class II: KBP50_19910, KBP50_21320.
Step 5: Glycerone phosphate <=> D-Glyceraldehyde 3-phosphate. D-Glyceraldehyde 3-phosphate <=> Glycerone phosphate (R01015, EC 5.3.1.1). Catalysed by triosephosphate isomerase (TIM): KBP50_11815.
Step 6: D-Glyceraldehyde 3-phosphate <=> 3-Phospho-D-glyceroyl phosphate. D-Glyceraldehyde 3-phosphate + Orthophosphate + NAD+ <=> 3-Phospho-D-glyceroyl phosphate + NADH + H+ (R01061, EC 1.2.1.12, 1.2.1.59). Catalysed by glyceraldehyde 3-phosphate dehydrogenase (phosphorylating): gap (KBP50_11825); glyceraldehyde-3-phosphate dehydrogenase (NAD(P)+) (phosphorylating): KBP50_06315. Alternatively: D-Glyceraldehyde 3-phosphate + Orthophosphate + NADP+ <=> 3-Phospho-D-glyceroyl phosphate + NADPH + H+ (R01063, EC 1.2.1.59). Catalysed by glyceraldehyde-3-phosphate dehydrogenase (NAD(P)+) (phosphorylating): KBP50_06315.
Step 7: 3-Phospho-D-glyceroyl phosphate <=> 3-Phospho-D-glycerate. ATP + 3-Phospho-D-glycerate <=> ADP + 3-Phospho-D-glyceroyl phosphate (R01512, EC 2.7.2.3). Catalysed by phosphoglycerate kinase: KBP50_11820.
Step 8: 3-Phospho-D-glycerate <=> 2-Phospho-D-glycerate. 2-Phospho-D-glycerate <=> 3-Phospho-D-glycerate (R01518, EC 5.4.2.12). Catalysed by 2,3-bisphosphoglycerate-independent phosphoglycerate mutase: KBP50_11810.
Step 9: 2-Phospho-D-glycerate <=> Phosphoenolpyruvate. 2-Phospho-D-glycerate <=> Phosphoenolpyruvate + H2O (R00658, EC 4.2.1.11). Catalysed by enolase 1/2/3: eno (KBP50_11805).
Step 10: Phosphoenolpyruvate => Pyruvate. ATP + Pyruvate <=> ADP + Phosphoenolpyruvate (R00200, EC 2.7.1.40). Catalysed by pyruvate kinase: pyk (KBP50_06245).

Citrate cycle (TCA cycle, Krebs cycle) (module M00009, complete in this genome)
Step 1: Acetyl-CoA + Oxaloacetate <=> Citrate. Citrate + CoA <=> Acetyl-CoA + H2O + Oxaloacetate (R00351, EC 2.3.3.1, 2.3.3.5). Catalysed by citrate synthase: mmgD (KBP50_17145); 2-methylcitrate synthase: citZ (KBP50_06265).
Step 2: Citrate => Isocitrate. Citrate <=> cis-Aconitate + H2O (R01325, EC 4.2.1.3). Catalysed by aconitate hydratase A / 2-methylisocitrate dehydratase: acnA (KBP50_09205). Then: Isocitrate <=> cis-Aconitate + H2O (R01900, EC 4.2.1.3). Catalysed by aconitate hydratase A / 2-methylisocitrate dehydratase: acnA. Alternatively: Citrate <=> Isocitrate (R01324, EC 4.2.1.3). Catalysed by aconitate hydratase A / 2-methylisocitrate dehydratase: acnA.
Step 3: Isocitrate => 2-Oxoglutarate. Isocitrate + NADP+ <=> Oxalosuccinate + NADPH + H+ (R01899, EC 1.1.1.42). Catalysed by isocitrate dehydrogenase: icd (KBP50_06270). Then: Oxalosuccinate <=> 2-Oxoglutarate + CO2 (R00268, EC 1.1.1.42). Catalysed by isocitrate dehydrogenase: icd. Alternatively: Isocitrate + NADP+ <=> 2-Oxoglutarate + CO2 + NADPH + H+ (R00267, EC 1.1.1.42). Catalysed by isocitrate dehydrogenase: icd.
Step 4: 2-Oxoglutarate + Enzyme N6-(lipoyl)lysine => [Dihydrolipoyllysine-residue succinyltransferase] S-succinyldihydrolipoyllysine. 2-Oxoglutarate + Thiamin diphosphate <=> 3-Carboxy-1-hydroxypropyl-ThPP + CO2 (R00621, EC 1.2.4.2). Catalysed by 2-oxoglutarate dehydrogenase E1 component: KBP50_04515. Then: 3-Carboxy-1-hydroxypropyl-ThPP + Enzyme N6-(lipoyl)lysine <=> [Dihydrolipoyllysine-residue succinyltransferase] S-succinyldihydrolipoyllysine + Thiamin diphosphate (R03316, EC 1.2.4.2). Catalysed by 2-oxoglutarate dehydrogenase E1 component: KBP50_04515. Alternatively: 2-Oxoglutarate + Enzyme N6-(lipoyl)lysine <=> [Dihydrolipoyllysine-residue succinyltransferase] S-succinyldihydrolipoyllysine + CO2 (R01700, EC 1.2.4.2). Catalysed by 2-oxoglutarate dehydrogenase E1 component: KBP50_04515.
Step 5: [Dihydrolipoyllysine-residue succinyltransferase] S-succinyldihydrolipoyllysine => Succinyl-CoA + Enzyme N6-(dihydrolipoyl)lysine. Succinyl-CoA + Enzyme N6-(dihydrolipoyl)lysine <=> CoA + [Dihydrolipoyllysine-residue succinyltransferase] S-succinyldihydrolipoyllysine (R02570, EC 2.3.1.61). Catalysed by 2-oxoglutarate dehydrogenase E2 component (dihydrolipoamide succinyltransferase): odhB (KBP50_04520).
Step 6: Enzyme N6-(dihydrolipoyl)lysine => Enzyme N6-(lipoyl)lysine. Enzyme N6-(dihydrolipoyl)lysine + NAD+ <=> Enzyme N6-(lipoyl)lysine + NADH + H+ (R07618, EC 1.8.1.4). Catalysed by dihydrolipoyl dehydrogenase: KBP50_02910, lpdA (KBP50_08225), lpdA (KBP50_10485).
Step 7: Succinyl-CoA <=> Succinate. ATP + Succinate + CoA <=> ADP + Orthophosphate + Succinyl-CoA (R00405, EC 6.2.1.5). Catalysed by succinyl-CoA synthetase alpha subunit: sucD (KBP50_09845); succinyl-CoA synthetase beta subunit: sucC (KBP50_09850). Alternatively: Succinyl-CoA + Acetate <=> Acetyl-CoA + Succinate (R10343, EC 2.8.3.18). Catalysed by succinyl-CoA:acetate CoA-transferase: KBP50_20555.
Step 8: Succinate <=> Fumarate. Quinone + Succinate <=> Hydroquinone + Fumarate (R02164, EC 1.3.5.1). Catalysed by succinate dehydrogenase flavoprotein subunit: sdhA (KBP50_06525); succinate dehydrogenase iron-sulfur subunit: sdhB (KBP50_06530); succinate dehydrogenase cytochrome b subunit: KBP50_06520.
Step 9: Fumarate <=> (S)-Malate. (S)-Malate <=> Fumarate + H2O (R01082, EC 4.2.1.2). Catalysed by fumarate hydratase, class II: fumC (KBP50_04655).
Step 10: (S)-Malate <=> Oxaloacetate. (S)-Malate + NAD+ <=> Oxaloacetate + NADH + H+ (R00342, EC 1.1.1.37). Catalysed by malate dehydrogenase: mdh (KBP50_06275).

Methylcitrate cycle (module M00982, complete in this genome)
Step 1: Oxaloacetate + Propanoyl-CoA <=> 2-Methylcitrate. 2-Methylcitrate + CoA <=> Propanoyl-CoA + Oxaloacetate + H2O (R00931, EC 2.3.3.5). Catalysed by 2-methylcitrate synthase: citZ.
Step 2: 2-Methylcitrate => 2-Methyl-trans-aconitate. Reaction R11263. No gene is listed for this step.
Step 3: 2-Methyl-trans-aconitate => (Z)-But-2-ene-1,2,3-tricarboxylate. Reaction R11264. No gene is listed for this step.
  Alternative to steps 2-3: 2-Methylcitrate => (Z)-But-2-ene-1,2,3-tricarboxylate. 2-Methylcitrate <=> (Z)-But-2-ene-1,2,3-tricarboxylate + H2O (R04424, EC 4.2.1.79). Catalysed by 2-methylcitrate dehydratase: KBP50_17140.
Step 4: (Z)-But-2-ene-1,2,3-tricarboxylate <=> (2S,3R)-3-Hydroxybutane-1,2,3-tricarboxylate. (2S,3R)-3-Hydroxybutane-1,2,3-tricarboxylate <=> (Z)-But-2-ene-1,2,3-tricarboxylate + H2O (R04425, EC 4.2.1.99). Catalysed by aconitate hydratase A / 2-methylisocitrate dehydratase: acnA.
Step 5: (2S,3R)-3-Hydroxybutane-1,2,3-tricarboxylate <=> Succinate. (2S,3R)-3-Hydroxybutane-1,2,3-tricarboxylate <=> Pyruvate + Succinate (R00409, EC 4.1.3.30). Catalysed by isocitrate/methylisocitrate lyase: aceA (KBP50_11650); methylisocitrate lyase: prpB (KBP50_17135).
Step 6: Succinate <=> Fumarate. Reaction R02164 (sdhA, sdhB, KBP50_06520), as in step 8 of module M00009.
Step 7: Fumarate <=> (S)-Malate. Reaction R01082 (fumC), as in step 9 of module M00009.
Step 8: (S)-Malate <=> Oxaloacetate. Reaction R00342 (mdh), as in step 10 of module M00009.

Formaldehyde assimilation, ribulose monophosphate pathway (module M00345, complete in this genome)
Step 1: D-Ribulose 5-phosphate + Formaldehyde <=> D-arabino-Hex-3-ulose 6-phosphate (R05338, EC 4.1.2.43). Catalysed by 3-hexulose-6-phosphate synthase: KBP50_20725.
Step 2: D-arabino-Hex-3-ulose 6-phosphate <=> D-Fructose 6-phosphate (R05339, EC 5.3.1.27). Catalysed by 6-phospho-3-hexuloisomerase: hxlB (KBP50_20760).
Step 3: D-Fructose 6-phosphate => D-Fructose 1,6-bisphosphate. Reaction R00756 (pfkA), as in step 3 of module M00001.
Step 4: D-Fructose 1,6-bisphosphate <=> D-Glyceraldehyde 3-phosphate. Reaction R01068 (KBP50_21305, KBP50_19910, KBP50_21320), as in step 4 of module M00001.

Glyoxylate cycle (module M00012, complete in this genome)
Step 1: Acetyl-CoA + Oxaloacetate <=> Citrate. Reaction R00351 (mmgD, citZ), as in step 1 of module M00009.
Step 2: Citrate => cis-Aconitate. Reaction R01325 (acnA), as in step 2 of module M00009.
Step 3: cis-Aconitate => Isocitrate. Reaction R01900 (acnA), as in step 2 of module M00009.
Step 4: Isocitrate => Glyoxylate. Isocitrate <=> Succinate + Glyoxylate (R00479, EC 4.1.3.1). Catalysed by isocitrate/methylisocitrate lyase: aceA.
Step 5: Acetyl-CoA + Glyoxylate <=> (S)-Malate. (S)-Malate + CoA <=> Acetyl-CoA + H2O + Glyoxylate (R00472, EC 2.3.3.9). Catalysed by malate synthase: KBP50_17185.
Step 6: (S)-Malate <=> Oxaloacetate. Reaction R00342 (mdh), as in step 10 of module M00009.

Glycine cleavage system (module M00621, complete in this genome)
Step 1: Glycine + Lipoylprotein <=> [Protein]-S8-aminomethyldihydrolipoyllysine + CO2 (R03425, EC 1.4.4.2). Catalysed by glycine cleavage system P protein (glycine dehydrogenase) subunit 1: gcvPA (KBP50_08040); glycine cleavage system P protein (glycine dehydrogenase) subunit 2: gcvPB (KBP50_08045).
Step 2: [Protein]-S8-aminomethyldihydrolipoyllysine + Tetrahydrofolate <=> Dihydrolipoylprotein + 5,10-Methylenetetrahydrofolate + Ammonia (R04125, EC 2.1.2.10). Catalysed by glycine cleavage system T protein (aminomethyltransferase): gcvT (KBP50_08035).
Step 3: Dihydrolipoylprotein => Lipoylprotein. Dihydrolipoylprotein + NAD+ <=> Lipoylprotein + NADH + H+ (R03815, EC 1.8.1.4). Catalysed by dihydrolipoyl dehydrogenase: KBP50_02910, lpdA.
Step 4: From the substrate of step 2: Glycine + Tetrahydrofolate => Ammonia + 5,10-Methylenetetrahydrofolate. Glycine + Tetrahydrofolate + NAD+ <=> 5,10-Methylenetetrahydrofolate + Ammonia + CO2 + NADH + H+ (R01221, EC 1.4.1.27). Catalysed by glycine cleavage system P protein (glycine dehydrogenase) subunit 1: gcvPA; glycine cleavage system P protein (glycine dehydrogenase) subunit 2: gcvPB; dihydrolipoyl dehydrogenase: KBP50_02910, lpdA; glycine cleavage system T protein (aminomethyltransferase): gcvT; glycine cleavage system H protein: gcvH (KBP50_11560).

Pyruvate oxidation, pyruvate => acetyl-CoA (module M00307, complete in this genome)
Step 1: Pyruvate + Thiamin diphosphate => 2-(alpha-Hydroxyethyl)thiamine diphosphate. Pyruvate + Thiamin diphosphate <=> 2-(alpha-Hydroxyethyl)thiamine diphosphate + CO2 (R00014, EC 1.2.4.1). Catalysed by pyruvate dehydrogenase E1 component subunit alpha: pdhA (KBP50_10500); pyruvate dehydrogenase E1 component subunit beta: KBP50_10495.
Step 2: 2-(alpha-Hydroxyethyl)thiamine diphosphate + Enzyme N6-(lipoyl)lysine <=> [Dihydrolipoyllysine-residue acetyltransferase] S-acetyldihydrolipoyllysine + Thiamin diphosphate (R03270, EC 1.2.4.1). Catalysed by pyruvate dehydrogenase E1 component subunit alpha: pdhA; pyruvate dehydrogenase E1 component subunit beta: KBP50_10495.
Step 3: [Dihydrolipoyllysine-residue acetyltransferase] S-acetyldihydrolipoyllysine => Acetyl-CoA + Enzyme N6-(dihydrolipoyl)lysine. Acetyl-CoA + Enzyme N6-(dihydrolipoyl)lysine <=> CoA + [Dihydrolipoyllysine-residue acetyltransferase] S-acetyldihydrolipoyllysine (R02569, EC 2.3.1.12). Catalysed by pyruvate dehydrogenase E2 component (dihydrolipoyllysine-residue acetyltransferase): KBP50_10490, KBP50_11450.
  Alternative to steps 1-3: Pyruvate => Acetyl-CoA. Pyruvate + CoA + NAD+ <=> Acetyl-CoA + CO2 + NADH + H+ (R00209, EC 1.2.1.104). Catalysed by pyruvate dehydrogenase E1 component subunit alpha: pdhA; pyruvate dehydrogenase E1 component subunit beta: KBP50_10495; dihydrolipoyl dehydrogenase: KBP50_02910, lpdA; pyruvate dehydrogenase E2 component (dihydrolipoyllysine-residue acetyltransferase): KBP50_10490, KBP50_11450. Alternatively: 2 Reduced ferredoxin + Acetyl-CoA + CO2 + 2 H+ <=> 2 Oxidized ferredoxin + Pyruvate + CoA (R01196, EC 1.2.7.1). Catalysed by pyruvate-ferredoxin/flavodoxin oxidoreductase: nifJ (KBP50_15750). Alternatively: Pyruvate + CoA + Oxidized flavodoxin <=> Acetyl-CoA + CO2 + Reduced flavodoxin (R10866, EC 1.2.8.1). Catalysed by pyruvate-ferredoxin/flavodoxin oxidoreductase: nifJ.
Step 4: Enzyme N6-(dihydrolipoyl)lysine => Enzyme N6-(lipoyl)lysine. Reaction R07618 (KBP50_02910, lpdA), as in step 6 of module M00009.

Cysteine biosynthesis, serine => cysteine (module M00021, complete in this genome)
Step 1: L-Serine => O-Acetyl-L-serine. L-Serine + Acetyl-CoA <=> O-Acetyl-L-serine + CoA (R00586, EC 2.3.1.30). Catalysed by serine O-acetyltransferase: cysE (KBP50_00780).
Step 2: O-Acetyl-L-serine + Hydrogen sulfide => L-Cysteine. O-Acetyl-L-serine + Hydrogen sulfide <=> L-Cysteine + Acetate (R00897, EC 2.5.1.47). Catalysed by cysteine synthase: cysK (KBP50_00635), cysK (KBP50_09070).

Phosphate acetyltransferase-acetate kinase pathway, acetyl-CoA => acetate (module M00579, complete in this genome)
Step 1: Acetyl-CoA <=> Acetyl phosphate. Acetyl-CoA + Orthophosphate <=> CoA + Acetyl phosphate (R00230, EC 2.3.1.8). Catalysed by phosphate acetyltransferase: pta (KBP50_20010); putative phosphotransacetylase: KBP50_15785.
Step 2: Acetyl phosphate <=> Acetate. ATP + Acetate <=> ADP + Acetyl phosphate (R00315, EC 2.7.2.1). Catalysed by acetate kinase: KBP50_06140.

Reductive pentose phosphate cycle (Calvin cycle) (module M00165, partly present)
Step 1: CO2 + D-Ribulose 1,5-bisphosphate => 3-Phospho-D-glycerate. Reaction R00024. No gene is listed for this step.
Step 2: 3-Phospho-D-glycerate <=> 3-Phospho-D-glyceroyl phosphate. Reaction R01512 (KBP50_11820), as in step 7 of module M00001.
Step 3: 3-Phospho-D-glyceroyl phosphate <=> D-Glyceraldehyde 3-phosphate. Reaction R01061 (gap, KBP50_06315), as in step 6 of module M00001. Alternatively: Reaction R01063 (KBP50_06315), as in step 6 of module M00001.
Step 4: D-Glyceraldehyde 3-phosphate <=> Glycerone phosphate. Reaction R01015 (KBP50_11815), as in step 5 of module M00001.
Step 5: D-Glyceraldehyde 3-phosphate + Glycerone phosphate <=> D-Fructose 1,6-bisphosphate. Reaction R01068 (KBP50_21305, KBP50_19910, KBP50_21320), as in step 4 of module M00001.
Step 6: D-Fructose 1,6-bisphosphate => D-Fructose 6-phosphate. D-Fructose 1,6-bisphosphate + H2O <=> D-Fructose 6-phosphate + Orthophosphate (R00762, EC 3.1.3.11). Catalysed by fructose-1,6-bisphosphatase II: glpX (KBP50_19895).
Step 7: D-Fructose 6-phosphate + D-Glyceraldehyde 3-phosphate <=> D-Erythrose 4-phosphate + D-Xylulose 5-phosphate. Reaction R01067 (KBP50_00175, KBP50_00180, tkt), as in step 8 of module M00004.
Step 8: D-Erythrose 4-phosphate + Glycerone phosphate => Sedoheptulose 1,7-bisphosphate. Sedoheptulose 1,7-bisphosphate <=> Glycerone phosphate + D-Erythrose 4-phosphate (R01829, EC 4.1.2.13). Catalysed by fructose-bisphosphate aldolase, class I: KBP50_21305; fructose-bisphosphate aldolase, class II: KBP50_19910, KBP50_21320.
Step 9: From the product of step 7: D-Erythrose 4-phosphate + D-Fructose 6-phosphate <=> Sedoheptulose 7-phosphate + D-Glyceraldehyde 3-phosphate. Reaction R08575 (fsa), as in step 7 of module M00004.
Step 10: From the product of step 8: Sedoheptulose 1,7-bisphosphate => Sedoheptulose 7-phosphate. Reaction R01845. No gene is listed for this step.
Step 11: Sedoheptulose 7-phosphate + D-Glyceraldehyde 3-phosphate <=> D-Ribose 5-phosphate + D-Xylulose 5-phosphate. Reaction R01641 (KBP50_00175, KBP50_00180, tkt), as in step 6 of module M00004.
Step 12: D-Ribose 5-phosphate <=> D-Ribulose 5-phosphate. Reaction R01056 (rpiA, rpiB), as in step 5 of module M00004.
Step 13: From the product of step 11: D-Xylulose 5-phosphate <=> D-Ribulose 5-phosphate. Reaction R01529 (KBP50_10010), as in step 4 of module M00004.
Step 14: D-Ribulose 5-phosphate => D-Ribulose 1,5-bisphosphate. Reaction R01523. No gene is listed for this step.

Semi-phosphorylative Entner-Doudoroff pathway, gluconate => glycerate-3P (module M00308, partly present)
Step 1: D-Gluconic acid => 2-Dehydro-3-deoxy-D-gluconate. Reaction R01538. No gene is listed for this step.
Step 2: 2-Dehydro-3-deoxy-D-gluconate => 2-Dehydro-3-deoxy-6-phospho-D-gluconate. ATP + 2-Dehydro-3-deoxy-D-gluconate <=> ADP + 2-Dehydro-3-deoxy-6-phospho-D-gluconate (R01541, EC 2.7.1.45). Catalysed by 2-dehydro-3-deoxygluconokinase: KBP50_00195, KBP50_14370, KBP50_14980, KBP50_20730.
Step 3: 2-Dehydro-3-deoxy-6-phospho-D-gluconate <=> D-Glyceraldehyde 3-phosphate + Pyruvate (R05605, EC 4.1.2.14). Catalysed by 2-dehydro-3-deoxyphosphogluconate aldolase / (4S)-4-hydroxy-2-oxoglutarate aldolase: KBP50_14975, KBP50_20755.
Step 4: D-Glyceraldehyde 3-phosphate <=> 3-Phospho-D-glyceroyl phosphate. Reaction R01061 (gap, KBP50_06315), as in step 6 of module M00001. Alternatively: Reaction R01063 (KBP50_06315), as in step 6 of module M00001.
Step 5: 3-Phospho-D-glyceroyl phosphate <=> 3-Phospho-D-glycerate. Reaction R01512 (KBP50_11820), as in step 7 of module M00001.

Serine biosynthesis, glycerate-3P => serine (module M00020, partly present)
Step 1: 3-Phospho-D-glycerate => 3-Phosphonooxypyruvate. 3-Phospho-D-glycerate + NAD+ <=> 3-Phosphonooxypyruvate + NADH + H+ (R01513, EC 1.1.1.95). Catalysed by D-3-phosphoglycerate dehydrogenase / 2-oxoglutarate reductase: KBP50_04160, KBP50_14385.
Step 2: 3-Phosphonooxypyruvate => O-Phospho-L-serine. Reaction R04173. No gene is listed for this step.
Step 3: O-Phospho-L-serine => L-Serine. O-Phospho-L-serine + H2O <=> L-Serine + Orthophosphate (R00582, EC 3.1.3.3). Catalysed by phosphoserine phosphatase: KBP50_04145.

Further reactions
  Acetyl-CoA => Malonyl-CoA. ATP + Acetyl-CoA + HCO3- <=> ADP + Orthophosphate + Malonyl-CoA (R00742, EC 6.4.1.2). Catalysed by acetyl-CoA carboxylase, biotin carboxylase subunit: accC (KBP50_08130), KBP50_09115; acetyl-CoA carboxylase carboxyl transferase subunit alpha: accA (KBP50_06235); acetyl-CoA carboxylase carboxyl transferase subunit beta: KBP50_06230; acetyl-CoA carboxylase biotin carboxyl carrier protein: accB (KBP50_08125), KBP50_09110.
  Propanoyl-CoA => (S)-Methylmalonyl-CoA. ATP + Propanoyl-CoA + HCO3- <=> ADP + Orthophosphate + (S)-Methylmalonyl-CoA (R01859, EC 6.4.1.3). Catalysed by propionyl-CoA carboxylase beta subunit: KBP50_08265.
  (S)-Methylmalonyl-CoA => (R)-Methylmalonyl-CoA. (R)-Methylmalonyl-CoA <=> (S)-Methylmalonyl-CoA (R02765, EC 5.1.99.1). Catalysed by methylmalonyl-CoA/ethylmalonyl-CoA epimerase: mce (KBP50_08260).
  Crotonoyl-CoA <=> (S)-3-Hydroxybutanoyl-CoA. (S)-3-Hydroxybutanoyl-CoA <=> Crotonoyl-CoA + H2O (R03026, EC 4.2.1.150). Catalysed by short-chain-enoyl-CoA hydratase: KBP50_09105, KBP50_14695.
  (S)-3-Hydroxybutanoyl-CoA <=> Acetoacetyl-CoA. (S)-3-Hydroxybutanoyl-CoA + NAD+ <=> Acetoacetyl-CoA + NADH + H+ (R01975, EC 1.1.1.35). Catalysed by 3-hydroxyacyl-CoA dehydrogenase: KBP50_11580.
  Acetoacetyl-CoA <=> Acetyl-CoA. 2 Acetyl-CoA <=> CoA + Acetoacetyl-CoA (R00238, EC 2.3.1.9). Catalysed by acetyl-CoA C-acetyltransferase: KBP50_19950.
  (2S)-Ethylmalonyl-CoA <=> (2R)-Ethylmalonyl-CoA (R09979, EC 5.1.99.1). Catalysed by methylmalonyl-CoA/ethylmalonyl-CoA epimerase: mce.
  Pyruvate => Oxaloacetate. ATP + Pyruvate + HCO3- <=> ADP + Orthophosphate + Oxaloacetate (R00344, EC 6.4.1.1). Catalysed by pyruvate carboxylase: pyc (KBP50_10400).
  Hydrogen peroxide => Oxygen. 2 Hydrogen peroxide <=> Oxygen + 2 H2O (R00009, EC 1.11.1.6). Catalysed by catalase: KBP50_18825, KBP50_20505.
  Glycine => L-Serine. 5,10-Methylenetetrahydrofolate + Glycine + H2O <=> Tetrahydrofolate + L-Serine (R00945, EC 2.1.2.1). Catalysed by glycine hydroxymethyltransferase: KBP50_19825.
  (S)-Malate <=> Pyruvate. (S)-Malate + NAD+ <=> Pyruvate + CO2 + NADH + H+ (R00214, EC 1.1.1.38). Catalysed by malate dehydrogenase (oxaloacetate-decarboxylating): KBP50_06220.
  Acetate => Acetyl-CoA. ATP + Acetate + CoA <=> AMP + Diphosphate + Acetyl-CoA (R00235, EC 6.2.1.1). Catalysed by acetyl-CoA synthetase: acsA (KBP50_00320), KBP50_03395, acsA (KBP50_04450).
  Formate + Tetrahydrofolate => 10-Formyltetrahydrofolate. Tetrahydrofolate + Formate + ATP <=> ADP + Orthophosphate + 10-Formyltetrahydrofolate (R00943, EC 6.3.4.3). Catalysed by formate--tetrahydrofolate ligase: KBP50_08885.
  10-Formyltetrahydrofolate => 5,10-Methenyltetrahydrofolate. 5,10-Methenyltetrahydrofolate + H2O <=> 10-Formyltetrahydrofolate + H+ (R01655, EC 3.5.4.9). Catalysed by methylenetetrahydrofolate dehydrogenase (NADP+) / methenyltetrahydrofolate cyclohydrolase: folD (KBP50_08145).
  5,10-Methenyltetrahydrofolate => 5,10-Methylenetetrahydrofolate. 5,10-Methylenetetrahydrofolate + NADP+ <=> 5,10-Methenyltetrahydrofolate + NADPH (R01220, EC 1.5.1.5). Catalysed by methylenetetrahydrofolate dehydrogenase (NADP+) / methenyltetrahydrofolate cyclohydrolase: folD.
  Propanoyl-CoA => Propenoyl-CoA. Electron-transferring flavoprotein + Propanoyl-CoA <=> Reduced electron-transferring flavoprotein + Propenoyl-CoA (R04432, EC 1.3.8.1). Catalysed by butyryl-CoA dehydrogenase: KBP50_19935.
  3-Oxopropanoate => Acetyl-CoA. 3-Oxopropanoate + CoA + NAD+ <=> Acetyl-CoA + CO2 + NADH + H+ (R00705, EC 1.2.1.18, 1.2.1.27). Catalysed by malonate-semialdehyde dehydrogenase (acetylating) / methylmalonate-semialdehyde dehydrogenase: KBP50_04275.
  3-Oxopropanoate => Acetyl-CoA. 3-Oxopropanoate + CoA + NADP+ <=> Acetyl-CoA + CO2 + NADPH + H+ (R00706, EC 1.2.1.18). Catalysed by malonate-semialdehyde dehydrogenase (acetylating) / methylmalonate-semialdehyde dehydrogenase: KBP50_04275.
  Oxaloacetate => Phosphoenolpyruvate. ATP + Oxaloacetate <=> ADP + Phosphoenolpyruvate + CO2 (R00341, EC 4.1.1.49). Catalysed by phosphoenolpyruvate carboxykinase (ATP): pckA (KBP50_05815).
  D-Ribose 5-phosphate <=> 5-Phospho-alpha-D-ribose 1-diphosphate. ATP + D-Ribose 5-phosphate <=> AMP + 5-Phospho-alpha-D-ribose 1-diphosphate (R01049, EC 2.7.6.1). Catalysed by ribose-phosphate pyrophosphokinase: KBP50_00520.
  Butanoyl-CoA => Crotonoyl-CoA. Butanoyl-CoA + FAD <=> FADH2 + Crotonoyl-CoA (R01175, EC 1.3.8.1). Catalysed by butyryl-CoA dehydrogenase: KBP50_19935.
  (S)-3-Hydroxybutanoyl-CoA <=> Acetoacetyl-CoA. (S)-3-Hydroxybutanoyl-CoA + NADP+ <=> Acetoacetyl-CoA + NADPH + H+ (R01976, EC 1.1.1.157). Catalysed by 3-hydroxybutyryl-CoA dehydrogenase: KBP50_13940, KBP50_14700, KBP50_19945.
  2-Oxoglutarate => Succinyl-CoA. 2-Oxoglutarate + CoA + NAD+ <=> Succinyl-CoA + CO2 + NADH + H+ (R08549, EC 1.2.1.105). Catalysed by 2-oxoglutarate dehydrogenase E1 component: KBP50_04515; dihydrolipoyl dehydrogenase: KBP50_02910, lpdA; 2-oxoglutarate dehydrogenase E2 component (dihydrolipoamide succinyltransferase): odhB.
  alpha-D-Glucose 6-phosphate <=> beta-D-Fructose 6-phosphate (R02740, EC 5.3.1.9). Catalysed by glucose-6-phosphate isomerase: KBP50_05660.
  L-Serine => Ammonia + Pyruvate. L-Serine <=> Pyruvate + Ammonia (R00220, EC 4.3.1.17, 4.3.1.19). Catalysed by L-serine dehydratase: sdaAA (KBP50_09970), sdaAB (KBP50_09975), sdaAB (KBP50_21180), sdaAA (KBP50_21185); threonine dehydratase: KBP50_13050, ilvA (KBP50_13230).
  Ammonia => Carbamoyl phosphate. ATP + Ammonia + HCO3- <=> ADP + Carbamoyl phosphate + H2O (R00150, EC 2.7.2.2). Catalysed by carbamate kinase: arcC (KBP50_14195).
  Formate => CO2. Formate + NAD+ <=> H+ + CO2 + NADH (R00519, EC 1.17.1.9). Catalysed by formate dehydrogenase: KBP50_13840.
  D-Gluconic acid => 6-Phospho-D-gluconate. ATP + D-Gluconic acid <=> ADP + 6-Phospho-D-gluconate (R01737, EC 2.7.1.12). Catalysed by gluconokinase: gntK (KBP50_15395).
  Formaldehyde => Formate. Formaldehyde + NAD+ + H2O <=> Formate + NADH + H+ (R00604, EC 1.2.1.46). Catalysed by glutathione-independent formaldehyde dehydrogenase: fdhA (KBP50_11435).

Modules complete in this genome
  Cysteine biosynthesis, serine => cysteine (M00021)
  Formaldehyde assimilation, ribulose monophosphate pathway (M00345)
  Citrate cycle, first carbon oxidation, oxaloacetate => 2-oxoglutarate (M00010)
  Citrate cycle, second carbon oxidation, 2-oxoglutarate => oxaloacetate (M00011)
  Glyoxylate cycle (M00012)
  Glycolysis, core module involving three-carbon compounds (M00002)
  Pentose phosphate pathway (Pentose phosphate cycle) (M00004)
  PRPP biosynthesis, ribose-5P => PRPP (M00005)
  Pentose phosphate pathway, oxidative phase, glucose-6P => ribulose-5P (M00006)
  Glycolysis (Embden-Meyerhof pathway), glucose => pyruvate (M00001)
  Pentose phosphate pathway, non-oxidative phase, fructose-6P => ribose-5P (M00007)
  Citrate cycle (TCA cycle, Krebs cycle) (M00009)
  Glycine cleavage system (M00621)
  Phosphate acetyltransferase-acetate kinase pathway, acetyl-CoA => acetate (M00579)
  Pentose phosphate pathway, archaea, fructose-6P => ribose-5P (M00580)
  Pyruvate oxidation, pyruvate => acetyl-CoA (M00307)
  Methylcitrate cycle (M00982)
